E. coli iJR904 (bioasp/meneco-pp): Citric Acid Cycle
Organism: an organism or community that the file does not name
8 reactions.
The model file names no subsystems; reactions are grouped by the subsystem or pathway that their identifiers have in BiGG, VMH, KEGG or MetaCyc, so a group may be only a fragment of its pathway.

- 2-Oxoglutarate + Coenzyme A + Nicotinamide adenine dinucleotide => CO2 + Succinyl-CoA + Nicotinamide adenine dinucleotide - reduced in the cytosol. 2-Oxogluterate dehydrogenase (EC 1.2.1.52, 1.2.4.2, 1.8.1.4), no gene assigned.
- Acetyl-CoA + H2O + Oxaloacetate => H+ + Citrate + Coenzyme A in the cytosol. Citrate synthase (EC 2.3.3.1, 2.3.3.16, 2.3.3.3), no gene assigned.
- Fumarate + Menaquinol 8 => Succinate + Menaquinone 8 in the cytosol. Fumarate reductase, no gene assigned.
- mal-L + Menaquinone 8 => Menaquinol 8 + Oxaloacetate in the cytosol. Malate dehydrogenase (menaquinone 8 as acceptor), no gene assigned.
- mal-L + Nicotinamide adenine dinucleotide <=> H+ + Oxaloacetate + Nicotinamide adenine dinucleotide - reduced in the cytosol. Malate dehydrogenase (EC 1.1.1.299, 1.1.1.37), no gene assigned.
- Flavin adenine dinucleotide oxidized + Succinate => Flavin adenine dinucleotide reduced + Fumarate in the cytosol. SUCD1i, no gene assigned.
- 2-Demethylmenaquinol 8 + Fumarate => Succinate + 2-Demethylmenaquinone 8 in the cytosol. Fumarate reductase (EC 1.3.99.1), no gene assigned.
- Fumarate + H2O <=> mal-L in the cytosol. Fumarase (EC 4.2.1.2), no gene assigned.